Folate Metabolism in Collinsella aerofaciens ATCC 25986
Subsystem of Collinsella aerofaciens ATCC 25986 (cgj-tang/MAMBO_MCMC_run), a genome-scale metabolic model of Collinsella aerofaciens ATCC 25986. It holds 12 reactions and 9 genes.
The model file names no subsystems; reactions are grouped by the subsystem or pathway that their identifiers have in BiGG, VMH, KEGG or MetaCyc, so a group may be only a fragment of its pathway.

1. alkaline phosphatase (Dihydroneopterin) (AKP1), EC 3.1.3.1
   7,8-dihydroneopterin 3'-triphosphate(4-) + 3 H2O -> Dihydroneopterin + 2 H+ + 3 phosphate  (cytosol)
   Genes: 0000000.0.peg.425 [g56]

2. dihydrofolate reductase (DHFOR2), EC 1.5.1.3
   7,8-Dihydrofolate + NADP+ <-> Folate + NADPH  (cytosol)
   Genes: 0000000.0.peg.89 [g148]

3. dihydropteroate synthase (FOLD3), EC 2.5.1.15
   2-Amino-4-hydroxy-6-hydroxymethyl-7,8-dihydropteridine diphosphate + 4-Aminobenzoate -> Dihydropteroate + Diphosphate  (cytosol)
   Genes: 0000000.0.peg.1639 [g156]

4. Formiminotetrahydrofolate cyclodeaminase (EC 4.3.1.4) (FORTHFC), EC 3.2.1.18
   5-Formiminotetrahydrofolate + 2 H+ <-> 5,10-Methenyltetrahydrofolate + Ammonium  (cytosol)
   Genes: 0000000.0.peg.1280 [g191]

5. methenyltetrahydrofolate cyclohydrolase (MTHFC), EC 3.5.4.9
   H2O + 5,10-Methenyltetrahydrofolate <-> 10-Formyltetrahydrofolate + H+  (cytosol)
   Genes: 0000000.0.peg.1269 [g196] or 0000000.0.peg.1281 [g324]

6. folylpolyglutamate synthetase (10fthf) (FPGS7), EC 6.3.2.17
   10-Formyltetrahydrofolate + ATP + 4 L-glutamate(1-) -> 10-formyltetrahydrofolate-[Glu](5) + ADP + 3 H2O + H+ + phosphate  (cytosol)
   Genes: 0000000.0.peg.154 [g149]

7. methylenetetrahydrofolate dehydrogenase (NADP) (MTHFD), EC 1.5.1.5
   5,10-Methylenetetrahydrofolate + NADP+ <-> 5,10-Methenyltetrahydrofolate + NADPH  (cytosol)
   Genes: 0000000.0.peg.1281 [g324]

8. TetrahydrofolateL-glutamate gamma-ligase (ADP-forming) (FPGS_tm), EC 6.3.2.17
   ATP + L-glutamate(1-) + 5,6,7,8-Tetrahydrofolate -> ADP + H+ + phosphate + Tetrahydrofolyl-[Glu](2)  (cytosol)
   Genes: 0000000.0.peg.154 [g149]

9. 5-formethyltetrahydrofolate cyclo-ligase (FTHFCL), EC 6.3.3.2
   5-formyltetrahydrofolate(2-) + ATP -> ADP + 5,10-Methenyltetrahydrofolate + phosphate  (cytosol)
   Genes: 0000000.0.peg.1044 [g195]

10. Formate-tetrahydrofolate ligase (FTHFL), EC 6.3.2.17
   ATP + Formate + 5,6,7,8-Tetrahydrofolate -> 10-Formyltetrahydrofolate + ADP + phosphate  (cytosol)
   Genes: 0000000.0.peg.1269 [g196]

11. methylenetetrahydrofolate reductase NADPH2 (METFR), EC 1.5.1.20
   5-Methyltetrahydrofolate + NADP+ <-> 2 H+ + 5,10-Methylenetetrahydrofolate + NADPH  (cytosol)
   Genes: 0000000.0.peg.651 [g319]

12. 5-methyltetrahydrofolate:NAD+ oxidoreductase One carbon pool by folate / Methane metabolism EC:1.5.1.20 (r0792)
   5-Methyltetrahydrofolate + NAD+ <-> 2 H+ + 5,10-Methylenetetrahydrofolate + NADH  (cytosol)
   Genes: 0000000.0.peg.651 [g319]